Lactobacillus rhamnosus strain Lrh7 (Tjmoutinho/Lactobacillus): Glutathione metabolism
Organism: Lacticaseibacillus rhamnosus
5 reactions and 6 genes.
The model file names no subsystems; reactions are grouped by the subsystem or pathway that their identifiers have in BiGG, VMH, KEGG or MetaCyc, so a group may be only a fragment of its pathway.

1. L-cysteinylglycine dipeptidase (rxn00650_c), EC 3.4.11.1, 3.4.11.2, 3.4.11.23
   H2O + Cys-Gly <-> Glycine + L-Cysteine  (cytosol)
   Genes: 47715_._152_._peg_._178 or (47715_._152_._peg_._1781 or 47715_._152_._peg_._2460)

2. L-Glutamate:L-cysteine gamma-ligase (ADP-forming) (rxn00646_c), EC 6.3.2.2
   ATP + L-Glutamate + L-Cysteine -> ADP + Phosphate + H+ + gamma-Glutamylcysteine  (cytosol)
   Genes: 47715_._152_._peg_._348

3. glutathione gamma-glutamylaminopeptidase (rxn00350_c), EC 2.3.2.2, 3.4.19.13
   L-Glutamate + Cys-Gly -> H2O + GSH  (cytosol)

4. Glutathione:hydrogen-peroxide oxidoreductase (rxn00205_c), EC 1.11.1.9
   H2O2 + 2 GSH -> 2 H2O + Oxidized glutathione  (cytosol)
   Genes: 47715_._152_._peg_._1171 or 47715_._152_._peg_._1171

5. Thiosulfate:thiol sulfurtransferase (rxn06060_c), EC 2.8.1.3
   2 GSH + H2S2O3 <-> H+ + Sulfite + Oxidized glutathione + H2S  (cytosol)
   Genes: 47715_._152_._peg_._122